Biosynthesis of amino acids - Pistacia vera (pistachio)
KEGG pathway pvy01230
Organism: Pistacia vera (pistachio) (Eukaryotes > Plants > Eudicots > Sumac family)
Derived from the reference map by orthology, which does not show that the pathway is active here.
Class: Pathway map

Valine/isoleucine biosynthesis, pyruvate => valine / 2-oxobutanoate => isoleucine (module M00019, complete in this genome)
1) Pyruvate => (S)-2-Acetolactate. (S)-2-Acetolactate + CO2 <=> 2 Pyruvate (R00226, EC 2.2.1.6). Catalysed by acetolactate synthase I/II/III large subunit: 116106825, 116138344; acetolactate synthase I/III small subunit: 116116588, 116146542.
2) (S)-2-Acetolactate <=> 3-Hydroxy-3-methyl-2-oxobutanoic acid (R05071, EC 1.1.1.86). Catalysed by ketol-acid reductoisomerase: 116126721, 116143121.
3) 3-Hydroxy-3-methyl-2-oxobutanoic acid => (R)-2,3-Dihydroxy-3-methylbutanoate. (R)-2,3-Dihydroxy-3-methylbutanoate + NADP+ <=> 3-Hydroxy-3-methyl-2-oxobutanoic acid + NADPH + H+ (R04440, EC 1.1.1.86). Catalysed by ketol-acid reductoisomerase: 116126721, 116143121.
Alternative to steps 2-3: (S)-2-Acetolactate => (R)-2,3-Dihydroxy-3-methylbutanoate. (R)-2,3-Dihydroxy-3-methylbutanoate + NADP+ <=> (S)-2-Acetolactate + NADPH + H+ (R04439, EC 1.1.1.86). Catalysed by ketol-acid reductoisomerase: 116126721, 116143121.
4) (R)-2,3-Dihydroxy-3-methylbutanoate => 3-Methyl-2-oxobutanoic acid. (R)-2,3-Dihydroxy-3-methylbutanoate <=> 3-Methyl-2-oxobutanoic acid + H2O (R04441, EC 4.2.1.9). Catalysed by dihydroxy-acid dehydratase: 116107391.
5) 3-Methyl-2-oxobutanoic acid <=> L-Valine. L-Valine + 2-Oxoglutarate <=> 3-Methyl-2-oxobutanoic acid + L-Glutamate (R01214, EC 2.6.1.42). Catalysed by branched-chain amino acid aminotransferase: 116105151, 116105153, 116105155, 116105158, 116114929, 116114932, 116118290, 116119541, 116133654, 116145363.
6) New starting compound: 2-Oxobutanoate => (S)-2-Aceto-2-hydroxybutanoate. Pyruvate + 2-Oxobutanoate <=> (S)-2-Aceto-2-hydroxybutanoate + CO2 (R08648, EC 2.2.1.6). Catalysed by acetolactate synthase I/II/III large subunit: 116106825, 116138344; acetolactate synthase I/III small subunit: 116116588, 116146542.
7) (S)-2-Aceto-2-hydroxybutanoate <=> (R)-3-Hydroxy-3-methyl-2-oxopentanoate (R05069, EC 1.1.1.86). Catalysed by ketol-acid reductoisomerase: 116126721, 116143121.
8) (R)-3-Hydroxy-3-methyl-2-oxopentanoate => (R)-2,3-Dihydroxy-3-methylpentanoate. (R)-2,3-Dihydroxy-3-methylpentanoate + NADP+ <=> (R)-3-Hydroxy-3-methyl-2-oxopentanoate + NADPH + H+ (R05068, EC 1.1.1.86). Catalysed by ketol-acid reductoisomerase: 116126721, 116143121.
9) (R)-2,3-Dihydroxy-3-methylpentanoate => (S)-3-Methyl-2-oxopentanoic acid. (R)-2,3-Dihydroxy-3-methylpentanoate <=> (S)-3-Methyl-2-oxopentanoic acid + H2O (R05070, EC 4.2.1.9). Catalysed by dihydroxy-acid dehydratase: 116107391.
10) (S)-3-Methyl-2-oxopentanoic acid <=> L-Isoleucine. L-Isoleucine + 2-Oxoglutarate <=> (S)-3-Methyl-2-oxopentanoic acid + L-Glutamate (R02199, EC 2.6.1.42). Catalysed by branched-chain amino acid aminotransferase: 116105151, 116105153, 116105155, 116105158, 116114929, 116114932, 116118290, 116119541, 116133654, 116145363.

Lysine biosynthesis, DAP aminotransferase pathway, aspartate => lysine (module M00527, complete in this genome)
1) L-Aspartate => 4-Phospho-L-aspartate. ATP + L-Aspartate <=> ADP + 4-Phospho-L-aspartate (R00480, EC 2.7.2.4). Catalysed by aspartate kinase: 116113811, 116118913; bifunctional aspartokinase / homoserine dehydrogenase 1: 116106183.
2) 4-Phospho-L-aspartate => L-Aspartate 4-semialdehyde. L-Aspartate 4-semialdehyde + Orthophosphate + NADP+ <=> 4-Phospho-L-aspartate + NADPH + H+ (R02291, EC 1.2.1.11). Catalysed by aspartate-semialdehyde dehydrogenase: 116133494.
3) L-Aspartate 4-semialdehyde => (2S,4S)-4-Hydroxy-2,3,4,5-tetrahydrodipicolinate. L-Aspartate 4-semialdehyde + Pyruvate <=> (2S,4S)-4-Hydroxy-2,3,4,5-tetrahydrodipicolinate + H2O (R10147, EC 4.3.3.7). Catalysed by 4-hydroxy-tetrahydrodipicolinate synthase: 116127401.
4) (2S,4S)-4-Hydroxy-2,3,4,5-tetrahydrodipicolinate => 2,3,4,5-Tetrahydrodipicolinate. 2,3,4,5-Tetrahydrodipicolinate + NAD+ + H2O <=> (2S,4S)-4-Hydroxy-2,3,4,5-tetrahydrodipicolinate + NADH + H+ (R04198, EC 1.17.1.8). Catalysed by 4-hydroxy-tetrahydrodipicolinate reductase: 116129125. Alternatively: 2,3,4,5-Tetrahydrodipicolinate + NADP+ + H2O <=> (2S,4S)-4-Hydroxy-2,3,4,5-tetrahydrodipicolinate + NADPH + H+ (R04199, EC 1.17.1.8). Catalysed by 4-hydroxy-tetrahydrodipicolinate reductase: 116129125.
5) 2,3,4,5-Tetrahydrodipicolinate => LL-2,6-Diaminoheptanedioate. LL-2,6-Diaminoheptanedioate + 2-Oxoglutarate <=> 2,3,4,5-Tetrahydrodipicolinate + L-Glutamate + H2O (R07613, EC 2.6.1.83). Catalysed by LL-diaminopimelate aminotransferase: 116111310, 116114931, 116131571.
6) LL-2,6-Diaminoheptanedioate <=> meso-2,6-Diaminoheptanedioate (R02735, EC 5.1.1.7). Catalysed by diaminopimelate epimerase: 116106469.
7) meso-2,6-Diaminoheptanedioate => L-Lysine. meso-2,6-Diaminoheptanedioate <=> L-Lysine + CO2 (R00451, EC 4.1.1.20). Catalysed by diaminopimelate decarboxylase: 116126969.

Histidine biosynthesis, PRPP => histidine (module M00026, complete in this genome)
1) 5-Phospho-alpha-D-ribose 1-diphosphate => 1-(5-Phospho-D-ribosyl)-ATP. 1-(5-Phospho-D-ribosyl)-ATP + Diphosphate <=> ATP + 5-Phospho-alpha-D-ribose 1-diphosphate (R01071, EC 2.4.2.17). Catalysed by ATP phosphoribosyltransferase: 116131087.
2) 1-(5-Phospho-D-ribosyl)-ATP => Phosphoribosyl-AMP. 1-(5-Phospho-D-ribosyl)-ATP + H2O <=> Phosphoribosyl-AMP + Diphosphate (R04035, EC 3.6.1.31). Catalysed by phosphoribosyl-AMP cyclohydrolase / phosphoribosyl-ATP pyrophosphohydrolase: 116129805, 116135159, 116141912.
3) Phosphoribosyl-AMP => 5-(5-Phospho-D-ribosylaminoformimino)-1-(5-phosphoribosyl)-imidazole-4-carboxamide. Phosphoribosyl-AMP + H2O <=> 5-(5-Phospho-D-ribosylaminoformimino)-1-(5-phosphoribosyl)-imidazole-4-carboxamide (R04037, EC 3.5.4.19). Catalysed by phosphoribosyl-AMP cyclohydrolase / phosphoribosyl-ATP pyrophosphohydrolase: 116129805, 116135159, 116141912.
4) 5-(5-Phospho-D-ribosylaminoformimino)-1-(5-phosphoribosyl)-imidazole-4-carboxamide <=> N-(5'-Phospho-D-1'-ribulosylformimino)-5-amino-1-(5''-phospho-D-ribosyl)-4-imidazolecarboxamide (R04640, EC 5.3.1.16). Catalysed by phosphoribosylformimino-5-aminoimidazole carboxamide ribotide isomerase: 116132735.
5) N-(5'-Phospho-D-1'-ribulosylformimino)-5-amino-1-(5''-phospho-D-ribosyl)-4-imidazolecarboxamide => D-erythro-1-(Imidazol-4-yl)glycerol 3-phosphate. N-(5'-Phospho-D-1'-ribulosylformimino)-5-amino-1-(5''-phospho-D-ribosyl)-4-imidazolecarboxamide + L-Glutamine <=> D-erythro-1-(Imidazol-4-yl)glycerol 3-phosphate + 1-(5'-Phosphoribosyl)-5-amino-4-imidazolecarboxamide + L-Glutamate (R04558, EC 4.3.2.10). Catalysed by imidazole glycerol-phosphate synthase: 116143242.
6) D-erythro-1-(Imidazol-4-yl)glycerol 3-phosphate => 3-(Imidazol-4-yl)-2-oxopropyl phosphate. D-erythro-1-(Imidazol-4-yl)glycerol 3-phosphate <=> 3-(Imidazol-4-yl)-2-oxopropyl phosphate + H2O (R03457, EC 4.2.1.19). Catalysed by imidazoleglycerol-phosphate dehydratase: 116119691.
7) 3-(Imidazol-4-yl)-2-oxopropyl phosphate => L-Histidinol phosphate. L-Histidinol phosphate + 2-Oxoglutarate <=> 3-(Imidazol-4-yl)-2-oxopropyl phosphate + L-Glutamate (R03243, EC 2.6.1.9). Catalysed by histidinol-phosphate aminotransferase: 116146437.
8) L-Histidinol phosphate => L-Histidinol. L-Histidinol phosphate + H2O <=> L-Histidinol + Orthophosphate (R03013, EC 3.1.3.15). Catalysed by inositol-phosphate phosphatase / L-galactose 1-phosphate phosphatase / histidinol-phosphatase: 116110131.
9) L-Histidinol => L-Histidinal. L-Histidinol + NAD+ <=> L-Histidinal + NADH + H+ (R03012, EC 1.1.1.23). Catalysed by histidinol dehydrogenase: 116145920, 116145937.
10) L-Histidinal => L-Histidine. L-Histidinal + H2O + NAD+ <=> L-Histidine + NADH + H+ (R01163, EC 1.1.1.23). Catalysed by histidinol dehydrogenase: 116145920, 116145937.

Methionine biosynthesis, aspartate => homoserine => methionine (module M00017, complete in this genome)
1) L-Aspartate => 4-Phospho-L-aspartate. Reaction R00480 (116113811, 116118913, 116106183), as in step 1 of module M00527.
2) 4-Phospho-L-aspartate => L-Aspartate 4-semialdehyde. Reaction R02291 (116133494), as in step 2 of module M00527.
3) L-Aspartate 4-semialdehyde => L-Homoserine. L-Homoserine + NAD+ <=> L-Aspartate 4-semialdehyde + NADH + H+ (R01773, EC 1.1.1.3). Catalysed by bifunctional aspartokinase / homoserine dehydrogenase 1: 116106183. Alternatively: L-Homoserine + NADP+ <=> L-Aspartate 4-semialdehyde + NADPH + H+ (R01775, EC 1.1.1.3). Catalysed by bifunctional aspartokinase / homoserine dehydrogenase 1: 116106183.
4) L-Homoserine => O-Succinyl-L-homoserine. Reaction R01777. No gene is listed for this step.
5) O-Succinyl-L-homoserine => L-Cystathionine. O-Succinyl-L-homoserine + L-Cysteine <=> L-Cystathionine + Succinate (R03260, EC 2.5.1.48). Catalysed by cystathionine gamma-synthase: 116112084.
6) From the product of step 3: L-Homoserine => O-Phospho-L-homoserine. ATP + L-Homoserine <=> ADP + O-Phospho-L-homoserine (R01771, EC 2.7.1.39). Catalysed by homoserine kinase: 116118057.
7) O-Phospho-L-homoserine => L-Cystathionine. O-Phospho-L-homoserine + L-Cysteine <=> L-Cystathionine + Orthophosphate (R13363, EC 2.5.1.160). Catalysed by plant cystathionine gamma-synthase: 116112084.
8) L-Cystathionine => L-Homocysteine. L-Cystathionine + H2O <=> L-Homocysteine + Ammonia + Pyruvate (R01286, EC 4.4.1.13). Catalysed by cysteine-S-conjugate beta-lyase: 116116581, 116132336.
9) L-Homocysteine => L-Methionine. 5-Methyltetrahydropteroyltri-L-glutamate + L-Homocysteine <=> Tetrahydropteroyltri-L-glutamate + L-Methionine (R04405, EC 2.1.1.14). Catalysed by 5-methyltetrahydropteroyltriglutamate--homocysteine methyltransferase: 116116574, 116116575, 116132200.

Shikimate pathway, phosphoenolpyruvate + erythrose-4P => chorismate (module M00022, complete in this genome)
1) Phosphoenolpyruvate + D-Erythrose 4-phosphate => 2-Dehydro-3-deoxy-D-arabino-heptonate 7-phosphate. Phosphoenolpyruvate + D-Erythrose 4-phosphate + H2O <=> 2-Dehydro-3-deoxy-D-arabino-heptonate 7-phosphate + Orthophosphate (R01826, EC 2.5.1.54). Catalysed by 3-deoxy-7-phosphoheptulonate synthase: 116109597, 116122228, 116143491.
2) 2-Dehydro-3-deoxy-D-arabino-heptonate 7-phosphate => 3-Dehydroquinate. 2-Dehydro-3-deoxy-D-arabino-heptonate 7-phosphate <=> 3-Dehydroquinate + Orthophosphate (R03083, EC 4.2.3.4). Catalysed by 3-dehydroquinate synthase: 116108339, 116108353.
3) 3-Dehydroquinate => 3-Dehydroshikimate. 3-Dehydroquinate <=> 3-Dehydroshikimate + H2O (R03084, EC 4.2.1.10). Catalysed by 3-dehydroquinate dehydratase / shikimate dehydrogenase: 116105583, 116108836, 116117252, 116129363, 116129366, 116129403, 116143860.
4) 3-Dehydroshikimate => Shikimate. Shikimate + NADP+ <=> 3-Dehydroshikimate + NADPH + H+ (R02413, EC 1.1.1.25). Catalysed by 3-dehydroquinate dehydratase / shikimate dehydrogenase: 116105583, 116108836, 116117252, 116129363, 116129366, 116129403, 116143860.
5) Shikimate => Shikimate 3-phosphate. ATP + Shikimate <=> ADP + Shikimate 3-phosphate (R02412, EC 2.7.1.71). Catalysed by shikimate kinase: 116116465.
6) Shikimate 3-phosphate => 5-O-(1-Carboxyvinyl)-3-phosphoshikimate. Phosphoenolpyruvate + Shikimate 3-phosphate <=> Orthophosphate + 5-O-(1-Carboxyvinyl)-3-phosphoshikimate (R03460, EC 2.5.1.19). Catalysed by 3-phosphoshikimate 1-carboxyvinyltransferase: 116128193.
7) 5-O-(1-Carboxyvinyl)-3-phosphoshikimate => Chorismate. 5-O-(1-Carboxyvinyl)-3-phosphoshikimate <=> Chorismate + Orthophosphate (R01714, EC 4.2.3.5). Catalysed by chorismate synthase: 116130070.

Tryptophan biosynthesis, chorismate => tryptophan (module M00023, complete in this genome)
1) Chorismate => Anthranilate. Chorismate + Ammonia <=> Anthranilate + Pyruvate + H2O (R00985, EC 4.1.3.27). Catalysed by anthranilate synthase component I: 116111785, 116129591; anthranilate synthase component II: 116110478, 116125338, 116125363. Alternatively: Chorismate + L-Glutamine <=> Anthranilate + Pyruvate + L-Glutamate (R00986, EC 4.1.3.27). Catalysed by anthranilate synthase component I: 116111785, 116129591; anthranilate synthase component II: 116110478, 116125338, 116125363.
2) Anthranilate => N-(5-Phospho-D-ribosyl)anthranilate. N-(5-Phospho-D-ribosyl)anthranilate + Diphosphate <=> Anthranilate + 5-Phospho-alpha-D-ribose 1-diphosphate (R01073, EC 2.4.2.18). Catalysed by anthranilate phosphoribosyltransferase: 116116854, 116116856, 116130086, 116146434.
3) N-(5-Phospho-D-ribosyl)anthranilate <=> 1-(2-Carboxyphenylamino)-1-deoxy-D-ribulose 5-phosphate (R03509, EC 5.3.1.24). Catalysed by phosphoribosylanthranilate isomerase: 116122552.
4) 1-(2-Carboxyphenylamino)-1-deoxy-D-ribulose 5-phosphate => Indoleglycerol phosphate. 1-(2-Carboxyphenylamino)-1-deoxy-D-ribulose 5-phosphate <=> Indoleglycerol phosphate + CO2 + H2O (R03508, EC 4.1.1.48). Catalysed by indole-3-glycerol phosphate synthase: 116115277, 116118697, 116132962.
5) Indoleglycerol phosphate => L-Tryptophan. L-Serine + Indoleglycerol phosphate <=> L-Tryptophan + D-Glyceraldehyde 3-phosphate + H2O (R02722, EC 4.2.1.20). Catalysed by tryptophan synthase alpha chain: 116128384; tryptophan synthase beta chain: 116107878, 116110944, 116144080, 116144713; tryptophan synthase beta chain: 116137735.

Ornithine biosynthesis, glutamate => ornithine (module M00028, complete in this genome)
1) L-Glutamate => N-Acetyl-L-glutamate. Acetyl-CoA + L-Glutamate <=> CoA + N-Acetyl-L-glutamate (R00259, EC 2.3.1.1). Catalysed by glutamate N-acetyltransferase / amino-acid N-acetyltransferase: 116118003; amino-acid N-acetyltransferase: 116131427.
2) N-Acetyl-L-glutamate => N-Acetyl-L-glutamate 5-phosphate. ATP + N-Acetyl-L-glutamate <=> ADP + N-Acetyl-L-glutamate 5-phosphate (R02649, EC 2.7.2.8). Catalysed by acetylglutamate kinase: 116138884.
3) N-Acetyl-L-glutamate 5-phosphate => N-Acetyl-L-glutamate 5-semialdehyde. N-Acetyl-L-glutamate 5-semialdehyde + Orthophosphate + NADP+ <=> N-Acetyl-L-glutamate 5-phosphate + NADPH + H+ (R03443, EC 1.2.1.38). Catalysed by N-acetyl-gamma-glutamyl-phosphate reductase: 116107294.
4) N-Acetyl-L-glutamate 5-semialdehyde => N-Acetylornithine. N-Acetylornithine + 2-Oxoglutarate <=> N-Acetyl-L-glutamate 5-semialdehyde + L-Glutamate (R02283, EC 2.6.1.11). Catalysed by acetylornithine aminotransferase: 116133519, 116146648.
5) N-Acetylornithine => L-Ornithine. N-Acetylornithine + H2O <=> Acetate + L-Ornithine (R00669, EC 3.5.1.14, 3.5.1.16). Catalysed by acetylornithine deacetylase: 116142373; aminoacylase: 116110645, 116119343, 116132915. Alternatively: N-Acetylornithine + L-Glutamate <=> L-Ornithine + N-Acetyl-L-glutamate (R02282, EC 2.3.1.35). Catalysed by glutamate N-acetyltransferase / amino-acid N-acetyltransferase: 116118003.

Glycolysis, core module involving three-carbon compounds (module M00002, complete in this genome)
1) Glycerone phosphate <=> D-Glyceraldehyde 3-phosphate. D-Glyceraldehyde 3-phosphate <=> Glycerone phosphate (R01015, EC 5.3.1.1). Catalysed by triosephosphate isomerase (TIM): 116114833, 116117743, 116118172, 116118403, 116146247, 116146256.
2) D-Glyceraldehyde 3-phosphate <=> 3-Phospho-D-glyceroyl phosphate. D-Glyceraldehyde 3-phosphate + Orthophosphate + NAD+ <=> 3-Phospho-D-glyceroyl phosphate + NADH + H+ (R01061, EC 1.2.1.12). Catalysed by glyceraldehyde 3-phosphate dehydrogenase (phosphorylating): 116106094, 116124435, 116128411, 116130162.
3) 3-Phospho-D-glyceroyl phosphate <=> 3-Phospho-D-glycerate. ATP + 3-Phospho-D-glycerate <=> ADP + 3-Phospho-D-glyceroyl phosphate (R01512, EC 2.7.2.3). Catalysed by phosphoglycerate kinase: 116113580, 116124377, 116124447.
4) 3-Phospho-D-glycerate <=> 2-Phospho-D-glycerate. 2-Phospho-D-glycerate <=> 3-Phospho-D-glycerate (R01518, EC 5.4.2.11, 5.4.2.12). Catalysed by 2,3-bisphosphoglycerate-dependent phosphoglycerate mutase: 116131542; 2,3-bisphosphoglycerate-independent phosphoglycerate mutase: 116120159; 2,3-bisphosphoglycerate-dependent phosphoglycerate mutase: 116131992, 116134084.
5) 2-Phospho-D-glycerate <=> Phosphoenolpyruvate. 2-Phospho-D-glycerate <=> Phosphoenolpyruvate + H2O (R00658, EC 4.2.1.11). Catalysed by enolase 1/2/3: 116124567, 116129268, 116132970, 116135353.
6) Phosphoenolpyruvate => Pyruvate. ATP + Pyruvate <=> ADP + Phosphoenolpyruvate (R00200, EC 2.7.1.40). Catalysed by pyruvate kinase: 116106910, 116107206, 116110196, 116120306, 116120382, 116123136, 116126782, 116128338, 116131132, 116133304, 116134620, 116136952.

Pentose phosphate pathway, non-oxidative phase, fructose-6P => ribose-5P (module M00007, complete in this genome)
1) D-Fructose 6-phosphate + D-Glyceraldehyde 3-phosphate <=> D-Erythrose 4-phosphate + D-Xylulose 5-phosphate (R01067, EC 2.2.1.1). Catalysed by transketolase: 116115349, 116128071.
2) D-Erythrose 4-phosphate + D-Fructose 6-phosphate <=> Sedoheptulose 7-phosphate + D-Glyceraldehyde 3-phosphate. Sedoheptulose 7-phosphate + D-Glyceraldehyde 3-phosphate <=> D-Erythrose 4-phosphate + D-Fructose 6-phosphate (R08575, EC 2.2.1.2). Catalysed by transaldolase: 116119391, 116125173, 116144589.
3) Sedoheptulose 7-phosphate + D-Glyceraldehyde 3-phosphate <=> D-Ribose 5-phosphate + D-Xylulose 5-phosphate (R01641, EC 2.2.1.1). Catalysed by transketolase: 116115349, 116128071.
4) D-Xylulose 5-phosphate <=> D-Ribulose 5-phosphate. D-Ribulose 5-phosphate <=> D-Xylulose 5-phosphate (R01529, EC 5.1.3.1). Catalysed by ribulose-phosphate 3-epimerase: 116110308, 116139636.
5) D-Ribulose 5-phosphate <=> D-Ribose 5-phosphate. D-Ribose 5-phosphate <=> D-Ribulose 5-phosphate (R01056, EC 5.3.1.6). Catalysed by ribose 5-phosphate isomerase A: 116106758, 116119169, 116133819, 116143947.

Citrate cycle, first carbon oxidation, oxaloacetate => 2-oxoglutarate (module M00010, complete in this genome)
1) Oxaloacetate + Acetyl-CoA => Citrate. Citrate + CoA <=> Acetyl-CoA + H2O + Oxaloacetate (R00351, EC 2.3.3.1). Catalysed by citrate synthase: 116116065, 116116075, 116133215.
2) Citrate => Isocitrate. Citrate <=> cis-Aconitate + H2O (R01325, EC 4.2.1.3). Catalysed by aconitate hydratase: 116120836, 116129334, 116136923, 116137237. Then: Isocitrate <=> cis-Aconitate + H2O (R01900, EC 4.2.1.3). Catalysed by aconitate hydratase: 116120836, 116129334, 116136923, 116137237. Alternatively: Citrate <=> Isocitrate (R01324, EC 4.2.1.3). Catalysed by aconitate hydratase: 116120836, 116129334, 116136923, 116137237.
3) Isocitrate => 2-Oxoglutarate. Isocitrate + NADP+ <=> Oxalosuccinate + NADPH + H+ (R01899, EC 1.1.1.42). Catalysed by isocitrate dehydrogenase: 116107715, 116117998, 116142076. Then: Oxalosuccinate <=> 2-Oxoglutarate + CO2 (R00268, EC 1.1.1.42). Catalysed by isocitrate dehydrogenase: 116107715, 116117998, 116142076. Alternatively: Isocitrate + NADP+ <=> 2-Oxoglutarate + CO2 + NADPH + H+ (R00267, EC 1.1.1.42). Catalysed by isocitrate dehydrogenase: 116107715, 116117998, 116142076. Alternatively: Isocitrate + NAD+ <=> 2-Oxoglutarate + CO2 + NADH + H+ (R00709, EC 1.1.1.41). Catalysed by isocitrate dehydrogenase (NAD+): 116134475, 116134500, 116144400.

Phenylalanine biosynthesis, chorismate => arogenate => phenylalanine (module M00910, complete in this genome)
1) Chorismate <=> Prephenate (R01715, EC 5.4.99.5). Catalysed by chorismate mutase: 116138076, 116145361.
2) Prephenate => L-Arogenate. Oxaloacetate + L-Arogenate <=> L-Aspartate + Prephenate (R01731, EC 2.6.1.78). Catalysed by bifunctional aspartate aminotransferase and glutamate/aspartate-prephenate aminotransferase: 116122609. Alternatively: L-Arogenate + 2-Oxoglutarate <=> Prephenate + L-Glutamate (R07276, EC 2.6.1.79). Catalysed by bifunctional aspartate aminotransferase and glutamate/aspartate-prephenate aminotransferase: 116122609.
3) L-Arogenate => L-Phenylalanine. L-Arogenate <=> L-Phenylalanine + H2O + CO2 (R00691, EC 4.2.1.51, 4.2.1.91). Catalysed by arogenate/prephenate dehydratase: 116114666, 116119125, 116120521, 116129048, 116139194, 116139197.

Serine biosynthesis, glycerate-3P => serine (module M00020, complete in this genome)
1) 3-Phospho-D-glycerate <=> 3-Phosphonooxypyruvate. 3-Phospho-D-glycerate + NAD+ <=> 3-Phosphonooxypyruvate + NADH + H+ (R01513, EC 1.1.1.95). Catalysed by D-3-phosphoglycerate dehydrogenase / 2-oxoglutarate reductase: 116104943, 116104944, 116125628, 116146760.
2) 3-Phosphonooxypyruvate <=> O-Phospho-L-serine. O-Phospho-L-serine + 2-Oxoglutarate <=> 3-Phosphonooxypyruvate + L-Glutamate (R04173, EC 2.6.1.52). Catalysed by phosphoserine aminotransferase: 116134487.
3) O-Phospho-L-serine => L-Serine. O-Phospho-L-serine + H2O <=> L-Serine + Orthophosphate (R00582, EC 3.1.3.3). Catalysed by phosphoserine phosphatase: 116111689, 116113536.

Proline biosynthesis, glutamate => proline (module M00015, complete in this genome)
1) L-Glutamate => L-Glutamyl 5-phosphate. ATP + L-Glutamate <=> ADP + L-Glutamyl 5-phosphate (R00239, EC 2.7.2.11). Catalysed by delta-1-pyrroline-5-carboxylate synthetase: 116111949, 116132462, 116132514.
2) L-Glutamyl 5-phosphate => L-Glutamate 5-semialdehyde. L-Glutamate 5-semialdehyde + Orthophosphate + NADP+ <=> L-Glutamyl 5-phosphate + NADPH + H+ (R03313, EC 1.2.1.41). Catalysed by delta-1-pyrroline-5-carboxylate synthetase: 116111949, 116132462, 116132514.
3) L-Glutamate 5-semialdehyde => (S)-1-Pyrroline-5-carboxylate. L-Glutamate 5-semialdehyde <=> (S)-1-Pyrroline-5-carboxylate + H2O (R03314). Non-enzymatic.
4) (S)-1-Pyrroline-5-carboxylate => L-Proline. L-Proline + NADP+ <=> (S)-1-Pyrroline-5-carboxylate + NADPH + H+ (R01251, EC 1.5.1.2). Catalysed by pyrroline-5-carboxylate reductase: 116106801, 116110260.

Arginine biosynthesis, ornithine => arginine (module M00844, complete in this genome)
1) Carbamoyl phosphate + L-Ornithine => L-Citrulline. Carbamoyl phosphate + L-Ornithine <=> Orthophosphate + L-Citrulline (R01398, EC 2.1.3.3). Catalysed by ornithine carbamoyltransferase: 116119421.
2) L-Citrulline + L-Aspartate => N-(L-Arginino)succinate. ATP + L-Citrulline + L-Aspartate <=> AMP + Diphosphate + N-(L-Arginino)succinate (R01954, EC 6.3.4.5). Catalysed by argininosuccinate synthase: 116111488, 116120800.
3) N-(L-Arginino)succinate => L-Arginine + Fumarate. N-(L-Arginino)succinate <=> Fumarate + L-Arginine (R01086, EC 4.3.2.1). Catalysed by argininosuccinate lyase: 116106367.

Cysteine biosynthesis, serine => cysteine (module M00021, complete in this genome)
1) L-Serine => O-Acetyl-L-serine. L-Serine + Acetyl-CoA <=> O-Acetyl-L-serine + CoA (R00586, EC 2.3.1.30). Catalysed by serine O-acetyltransferase: 116110291, 116117054, 116123393, 116131966, 116134482.
2) O-Acetyl-L-serine + Hydrogen sulfide => L-Cysteine. O-Acetyl-L-serine + Hydrogen sulfide <=> L-Cysteine + Acetate (R00897, EC 2.5.1.47). Catalysed by cysteine synthase: 116118252, 116118259, 116133351, 116133968, 116133974, 116141022, 116142455; L-3-cyanoalanine synthase/ cysteine synthase: 116134250.

Phenylalanine biosynthesis, chorismate => phenylpyruvate => phenylalanine (module M00024, partly present)
1) Chorismate => Prephenate. Reaction R01715 (116138076, 116145361), as in step 1 of module M00910.
2) Prephenate => Phenylpyruvate. Prephenate <=> Phenylpyruvate + H2O + CO2 (R01373, EC 4.2.1.51, 4.2.1.91). Catalysed by arogenate/prephenate dehydratase: 116114666, 116119125, 116120521, 116129048, 116139194, 116139197.
3) Phenylpyruvate => L-Phenylalanine. L-Phenylalanine + 2-Oxoglutarate <=> Phenylpyruvate + L-Glutamate (R00694, EC 2.6.1.1, 2.6.1.9). Catalysed by aspartate aminotransferase, chloroplastic: 116138028; histidinol-phosphate aminotransferase: 116146437; aspartate aminotransferase, cytoplasmic: 116116785, 116141103, 116141118; aspartate aminotransferase, mitochondrial: 116122924, 116132266; bifunctional aspartate aminotransferase and glutamate/aspartate-prephenate aminotransferase: 116122609.

Isoleucine biosynthesis, pyruvate => 2-oxobutanoate (module M00535, partly present)
1) Pyruvate => (R)-2-Methylmalate. Reaction R07399. No gene is listed for this step.
2) (R)-2-Methylmalate => 2-Methylmaleate. (R)-2-Methylmalate <=> 2-Methylmaleate + H2O (R03896, EC 4.2.1.35). Catalysed by 3-isopropylmalate/(R)-2-methylmalate dehydratase large subunit: 116106005; 3-isopropylmalate/(R)-2-methylmalate dehydratase small subunit: 116115331, 116120805.
3) 2-Methylmaleate => D-erythro-3-Methylmalate. 2-Methylmaleate + H2O <=> D-erythro-3-Methylmalate (R03898, EC 4.2.1.35). Catalysed by 3-isopropylmalate/(R)-2-methylmalate dehydratase large subunit: 116106005; 3-isopropylmalate/(R)-2-methylmalate dehydratase small subunit: 116115331, 116120805.
4) D-erythro-3-Methylmalate => 2-Oxobutanoate. 2-Oxobutanoate + CO2 + NADH + H+ <=> D-erythro-3-Methylmalate + NAD+ (R00994, EC 1.1.1.85). Catalysed by 3-isopropylmalate dehydrogenase: 116111930.

Further reactions
N-Acetyl-L-citrulline => L-Citrulline. N-Acetyl-L-citrulline + H2O <=> Acetate + L-Citrulline (R09107, EC 3.5.1.16). Catalysed by acetylornithine deacetylase: 116142373.
L-Threonine => 2-Oxobutanoate. L-Threonine <=> 2-Oxobutanoate + Ammonia (R00996, EC 4.3.1.19). Catalysed by threonine dehydratase: 116110494.
L-Methionine => S-Adenosyl-L-methionine. Orthophosphate + Diphosphate + S-Adenosyl-L-methionine <=> ATP + L-Methionine + H2O (R00177, EC 2.5.1.6). Catalysed by S-adenosylmethionine synthetase: 116110364, 116114404, 116119855, 116126056, 116137238, 116138672, 116144929, 116145678.
L-Arginine => L-Ornithine + Urea. L-Arginine + H2O <=> L-Ornithine + Urea (R00551, EC 3.5.3.1). Catalysed by arginase: 116128080.
O-Phospho-L-homoserine => L-Threonine. O-Phospho-L-homoserine + H2O <=> L-Threonine + Orthophosphate (R01466, EC 4.2.3.1). Catalysed by threonine synthase: 116109846, 116113692.
D-Fructose 6-phosphate <=> D-Fructose 1,6-bisphosphate. ATP + D-Fructose 6-phosphate <=> ADP + D-Fructose 1,6-bisphosphate (R00756, EC 2.7.1.11). Catalysed by 6-phosphofructokinase 1: 116105026, 116105048, 116121257, 116125285, 116125313, 116126160, 116133623, 116142381, 116144100, 116146183, 116146213.
D-Fructose 1,6-bisphosphate <=> D-Glyceraldehyde 3-phosphate. D-Fructose 1,6-bisphosphate <=> Glycerone phosphate + D-Glyceraldehyde 3-phosphate (R01068, EC 4.1.2.13). Catalysed by fructose-bisphosphate aldolase, class I: 116111853, 116124014, 116130096, 116132314, 116133944.
3-(4-Hydroxyphenyl)pyruvate => L-Tyrosine. L-Tyrosine + 2-Oxoglutarate <=> 3-(4-Hydroxyphenyl)pyruvate + L-Glutamate (R00734, EC 2.6.1.1, 2.6.1.9). Catalysed by aspartate aminotransferase, chloroplastic: 116138028; histidinol-phosphate aminotransferase: 116146437; aspartate aminotransferase, cytoplasmic: 116116785, 116141103, 116141118; aspartate aminotransferase, mitochondrial: 116122924, 116132266; bifunctional aspartate aminotransferase and glutamate/aspartate-prephenate aminotransferase: 116122609.
L-Arogenate => L-Tyrosine. L-Arogenate + NADP+ <=> L-Tyrosine + CO2 + NADPH + H+ (R00733, EC 1.3.1.78). Catalysed by arogenate dehydrogenase (NADP+), plant: 116111666, 116120968.
D-Ribose 5-phosphate => 5-Phospho-alpha-D-ribose 1-diphosphate. ATP + D-Ribose 5-phosphate <=> AMP + 5-Phospho-alpha-D-ribose 1-diphosphate (R01049, EC 2.7.6.1). Catalysed by ribose-phosphate pyrophosphokinase: 116104970, 116117997, 116138409.
3-Methyl-2-oxobutanoic acid => alpha-Isopropylmalate. alpha-Isopropylmalate + CoA <=> Acetyl-CoA + 3-Methyl-2-oxobutanoic acid + H2O (R01213, EC 2.3.3.13). Catalysed by 2-isopropylmalate synthase: 116132635.
alpha-Isopropylmalate => (2R,3S)-3-Isopropylmalate. (2R,3S)-3-Isopropylmalate <=> alpha-Isopropylmalate (R10170, EC 4.2.1.33). Catalysed by 3-isopropylmalate/(R)-2-methylmalate dehydratase large subunit: 116106005; 3-isopropylmalate/(R)-2-methylmalate dehydratase small subunit: 116115331, 116120805.
(2R,3S)-3-Isopropylmalate => 4-Methyl-2-oxopentanoate. (2R,3S)-3-Isopropylmalate + NAD+ <=> 4-Methyl-2-oxopentanoate + CO2 + NADH + H+ (R10052, EC 1.1.1.85). Catalysed by 3-isopropylmalate dehydrogenase: 116111930.
L-Aspartate <=> Oxaloacetate. L-Aspartate + 2-Oxoglutarate <=> Oxaloacetate + L-Glutamate (R00355, EC 2.6.1.1). Catalysed by aspartate aminotransferase, chloroplastic: 116138028; aspartate aminotransferase, cytoplasmic: 116116785, 116141103, 116141118; aspartate aminotransferase, mitochondrial: 116122924, 116132266.
L-Aspartate => L-Asparagine. ATP + L-Aspartate + L-Glutamine + H2O <=> AMP + Diphosphate + L-Asparagine + L-Glutamate (R00578, EC 6.3.5.4). Catalysed by asparagine synthase (glutamine-hydrolysing): 116129465, 116130152, 116144214.
L-Glutamate => L-Glutamine. ATP + L-Glutamate + Ammonia <=> ADP + Orthophosphate + L-Glutamine (R00253, EC 6.3.1.2). Catalysed by glutamine synthetase: 116106872, 116113700, 116120074, 116124802, 116130797.
L-Threonine <=> Glycine. L-Threonine <=> Glycine + Acetaldehyde (R00751, EC 4.1.2.48). Catalysed by threonine aldolase: 116107347.
Glycine <=> L-Serine. 5,10-Methylenetetrahydrofolate + Glycine + H2O <=> Tetrahydrofolate + L-Serine (R00945, EC 2.1.2.1). Catalysed by glycine hydroxymethyltransferase: 116110050, 116123294, 116124778, 116131490, 116136957, 116137681, 116140086, 116143940.
L-Serine => Pyruvate. L-Serine <=> Pyruvate + Ammonia (R00220, EC 4.3.1.19). Catalysed by threonine dehydratase: 116110494.
2-Oxoglutarate <=> L-Glutamate. L-Alanine + 2-Oxoglutarate <=> Pyruvate + L-Glutamate (R00258, EC 2.6.1.2). Catalysed by alanine transaminase: 116132665, 116132711; glutamate--glyoxylate aminotransferase: 116118556.
(S)-1-Pyrroline-5-carboxylate => L-Proline. L-Proline + NAD+ <=> (S)-1-Pyrroline-5-carboxylate + NADH + H+ (R01248, EC 1.5.1.2). Catalysed by pyrroline-5-carboxylate reductase: 116106801, 116110260.
O-Phospho-L-serine => L-Cysteine. O-Phospho-L-serine + Hydrogen sulfide <=> L-Cysteine + Orthophosphate (R07274, EC 2.5.1.47). Catalysed by cysteine synthase: 116118252, 116118259, 116133351, 116133968, 116133974, 116141022, 116142455.
O-Acetyl-L-serine => S-Sulfo-L-cysteine. O-Acetyl-L-serine + Thiosulfate <=> S-Sulfo-L-cysteine + Acetate (R03132, EC 2.5.1.144). Catalysed by S-sulfo-L-cysteine synthase (O-acetyl-L-serine-dependent): 116109668, 116119245.
L-Histidinol => L-Histidine. L-Histidinol + 2 NAD+ + H2O <=> L-Histidine + 2 NADH + 2 H+ (R01158, EC 1.1.1.23). Catalysed by histidinol dehydrogenase: 116145920, 116145937.
L-Leucine <=> 4-Methyl-2-oxopentanoate. L-Leucine + 2-Oxoglutarate <=> 4-Methyl-2-oxopentanoate + L-Glutamate (R01090, EC 2.6.1.42). Catalysed by branched-chain amino acid aminotransferase: 116105151, 116105153, 116105155, 116105158, 116114929, 116114932, 116118290, 116119541, 116133654, 116145363.

Other genes on the map
116133280: glutamate synthase 1 [NADH], chloroplastic isoform X1 [K00264; EC 1.4.1.14]

Modules complete in this genome
Lysine biosynthesis, DAP aminotransferase pathway, aspartate => lysine (M00527)
Valine/isoleucine biosynthesis, pyruvate => valine / 2-oxobutanoate => isoleucine (M00019)
Serine biosynthesis, glycerate-3P => serine (M00020)
Cysteine biosynthesis, serine => cysteine (M00021)
Shikimate pathway, phosphoenolpyruvate + erythrose-4P => chorismate (M00022)
Tryptophan biosynthesis, chorismate => tryptophan (M00023)
Histidine biosynthesis, PRPP => histidine (M00026)
Ornithine biosynthesis, glutamate => ornithine (M00028)
Tyrosine biosynthesis, chorismate => arogenate => tyrosine (M00040)
Citrate cycle, first carbon oxidation, oxaloacetate => 2-oxoglutarate (M00010)
Glycolysis, core module involving three-carbon compounds (M00002)
PRPP biosynthesis, ribose-5P => PRPP (M00005)
Pentose phosphate pathway, non-oxidative phase, fructose-6P => ribose-5P (M00007)
Proline biosynthesis, glutamate => proline (M00015)
Methionine biosynthesis, aspartate => homoserine => methionine (M00017)
Threonine biosynthesis, aspartate => homoserine => threonine (M00018)
Isoleucine biosynthesis, threonine => 2-oxobutanoate => isoleucine (M00570)
Leucine biosynthesis, 2-oxoisovalerate => 2-oxoisocaproate (M00432)
Arginine biosynthesis, ornithine => arginine (M00844)
Phenylalanine biosynthesis, chorismate => arogenate => phenylalanine (M00910)
